Carotenoid biosynthesis - Candidatus Portiera aleyrodidarum AF-CAI
KEGG pathway pli00906
Organism: Candidatus Portiera aleyrodidarum AF-CAI (Prokaryotes > Bacteria > other Gammaproteobacteria > Portiera)
The steps and any description are KEGG's general ones. This genome's genes are matched to them by orthology.
Class: Metabolism > Metabolism of terpenoids and polyketides

## Lycopene biosynthesis, geranylgeranyl-PP => lycopene (module M00097, complete in this genome)
1. Geranylgeranyl diphosphate => Prephytoene diphosphate. 2 Geranylgeranyl diphosphate <=> Diphosphate + Prephytoene diphosphate (R02065, EC 2.5.1.32). Catalysed by 15-cis-phytoene synthase: crtB (PLF_237).
2. Prephytoene diphosphate => 15-cis-Phytoene. Prephytoene diphosphate <=> Diphosphate + 15-cis-Phytoene (R04218, EC 2.5.1.32). Catalysed by 15-cis-phytoene synthase: crtB.
3. 15-cis-Phytoene => 15,9'-dicis-Phytofluene. Reaction R09653. No gene is listed for this step.
4. 15,9'-dicis-Phytofluene => 9,15,9'-tricis-zeta-Carotene. Reaction R09654. No gene is listed for this step.
5. 9,15,9'-tricis-zeta-Carotene => 9,9'-dicis-zeta-Carotene. Reaction R09655. No gene is listed for this step.
6. 9,9'-dicis-zeta-Carotene => 7,9,9'-tricis-Neurosporene. Reaction R09656. No gene is listed for this step.
7. 7,9,9'-tricis-Neurosporene => 7,9,7',9'-tetracis-Lycopene. Reaction R09658. No gene is listed for this step.
8. 7,9,7',9'-tetracis-Lycopene => Lycopene. Reaction R07512. No gene is listed for this step.
9. From the product of step 2: 15-cis-Phytoene => all-trans-Phytofluene. 15-cis-Phytoene + Acceptor <=> all-trans-Phytofluene + Reduced acceptor (R09692, EC 1.3.99.28, 1.3.99.29, 1.3.99.31). Catalysed by phytoene desaturase: crtI (PLF_236).
10. all-trans-Phytofluene => all-trans-zeta-Carotene. all-trans-Phytofluene + Acceptor <=> all-trans-zeta-Carotene + Reduced acceptor (R04787, EC 1.3.99.28, 1.3.99.29, 1.3.99.31). Catalysed by phytoene desaturase: crtI.
11. all-trans-zeta-Carotene => all-trans-Neurosporene. all-trans-zeta-Carotene + Reduced acceptor + Oxygen <=> all-trans-Neurosporene + 2 H2O + Acceptor (R04798, EC 1.3.99.26, 1.3.99.28, 1.3.99.31). Catalysed by phytoene desaturase: crtI.
12. all-trans-Neurosporene => Lycopene. all-trans-Neurosporene + Reduced acceptor + Oxygen <=> Lycopene + Acceptor + 2 H2O (R04800, EC 1.3.99.26, 1.3.99.31). Catalysed by phytoene desaturase: crtI.

## Zeaxanthin biosynthesis, lycopene => beta-carotene => zeaxanthin (module M01045, partly present)
1. Lycopene <=> gamma-Carotene (R05341, EC 5.5.1.19). Catalysed by lycopene beta-cyclase: crtY (PLF_238).
2. gamma-Carotene <=> beta-Carotene (R03824, EC 5.5.1.19). Catalysed by lycopene beta-cyclase: crtY.
3. beta-Carotene => beta-Cryptoxanthin. Reaction R07558. No gene is listed for this step.
4. beta-Cryptoxanthin => Zeaxanthin. Reaction R07559. No gene is listed for this step.

## Further reactions
* delta-Carotene <=> alpha-Carotene (R06962, EC 5.5.1.19). Catalysed by lycopene beta-cyclase: crtY.
* Prephytoene diphosphate => 15-cis-Phytoene. Prephytoene diphosphate <=> all-trans-Phytoene + Diphosphate (R07270, EC 2.5.1.32). Catalysed by 15-cis-phytoene synthase: crtB.
* all-trans-Neurosporene <=> beta-Zeacarotene (R04801, EC 5.5.1.19). Catalysed by lycopene beta-cyclase: crtY.
* beta-Zeacarotene <=> 7,8-Dihydro-beta-carotene (R07856, EC 5.5.1.19). Catalysed by lycopene beta-cyclase: crtY.

## Modules complete in this genome
* Lycopene biosynthesis, geranylgeranyl-PP => lycopene (M00097)
